Path2Models BMID000000142437: Citrate cycle (TCA cycle)
Organism: Chlamydia trachomatis serovar G (strain G/11222)
21 reactions and 20 genes.
The model assigns no subsystems; reactions are grouped by the KEGG pathway of their KEGG reaction, so a group may be only a fragment of its pathway. Arrows are two-way because the pipeline did not curate directions.

- H(+) + oxalatosuccinate(3-) ⇌ CO(2) + 2-oxoglutarate in the intracellular. oxalosuccinate carboxy-lyase (2-oxoglutarate-forming) (EC 1.1.1.41, 1.1.1.42, 4.1.1.-), no gene assigned.
- 2 H(+) + 2-oxoglutarate + Thiamine diphosphate ⇌ CO(2) + 3-Carboxy-1-hydroxypropyl-ThPP in the intracellular. R00621 (EC 1.2.4.2), encoded by G11222_00285 or G11222_00290 or G11222_02065 or G11222_02935.
- [Dihydrolipoyllysine-residue succinyltransferase] S-succinyldihydrolipoyllysine + Thiamine diphosphate ⇌ 3-Carboxy-1-hydroxypropyl-ThPP + Enzyme N6-(lipoyl)lysine in the intracellular. R03316 (EC 1.2.4.2), encoded by G11222_00285 or G11222_00290 or G11222_02065 or G11222_02935.
- H(+) + [Dihydrolipoyllysine-residue acetyltransferase] S-acetyldihydrolipoyllysine + Thiamine diphosphate ⇌ 2-Hydroxyethyl-ThPP + Enzyme N6-(lipoyl)lysine in the intracellular. R03270 (EC 1.2.4.1), encoded by G11222_01255 or G11222_01260 or G11222_01265 or G11222_02935.
- H(+) + H(+) + pyruvate + Thiamine diphosphate ⇌ CO(2) + 2-Hydroxyethyl-ThPP in the intracellular. pyruvate:thiamin diphosphate acetaldehydetransferase (decarboxylating) (EC 1.2.4.1, 2.2.1.6, 4.1.1.1), encoded by G11222_01255 or G11222_01260 or G11222_01265 or G11222_02935 or MetaCyc_GJU4_259_MONOMER or MetaCyc_GJU4_260_MONOMER or MetaCyc_GJU4_261_MONOMER.
- H(+) + oxaloacetate + GTP ⇌ CO(2) + GDP(2-) + phosphoenolpyruvate in the intracellular. GTP:oxaloacetate carboxy-lyase (adding GTP;phosphoenolpyruvate-forming) (EC 4.1.1.32), encoded by G11222_03780 or MetaCyc_GJU4_751_MONOMER.
- H(+) + CO(2) + phosphoenolpyruvate + IDP ⇌ ITP(3-) + oxaloacetate in the intracellular. ITP:oxaloacetate carboxy-lyase (adding ITP; phosphoenolpyruvate-forming) (EC 4.1.1.32, 4.1.1.49), encoded by G11222_03780.
- H(+) + phosphate + IDP + succinyl-CoA(5-) ⇌ CoA + succinate(2-) + ITP(3-) in the intracellular. Succinate:CoA ligase (IDP-forming) (EC 6.2.1.4), encoded by G11222_04395 or G11222_04400.
- ADP + phosphate + succinyl-CoA(5-) ⇌ CoA + succinate(2-) + ATP in the intracellular. Succinate:CoA ligase (ADP-forming) (EC 6.2.1.4, 6.2.1.5), encoded by G11222_04395 or G11222_04400.
- H(+) + CoA + succinate(2-) + GTP ⇌ GDP(2-) + phosphate + succinyl-CoA(5-) in the intracellular. Succinate:CoA ligase (GDP-forming) (EC 6.2.1.4), encoded by G11222_04395 or G11222_04400.
- dihydrolipoylprotein + succinyl-CoA(5-) ⇌ CoA + [Dihydrolipoyllysine-residue succinyltransferase] S-succinyldihydrolipoyllysine in the intracellular. succinyl-CoA:enzyme N6-(dihydrolipoyl)lysine S-succinyltransferase (EC 2.3.1.61), encoded by G11222_00290 or G11222_02065 or G11222_00285 or G11222_02935.
- 2 H(+) + CO(2) + 2 reduced ferredoxin + succinyl-CoA(5-) ⇌ CoA + 2 oxidized ferredoxin + 2-oxoglutarate in the intracellular. 2-oxoglutarate:ferredoxin oxidoreductase (decarboxylating) (EC 1.2.7.3), encoded by G11222_00285 or G11222_00290 or G11222_02065 or G11222_02935.
- H(+) + CO(2) + reduced ferredoxin + acetyl-CoA(4-) ⇌ CoA + oxidized ferredoxin + pyruvate in the intracellular. pyruvate:ferredoxin 2-oxidoreductase (CoA-acetylating) (EC 1.2.7.-, 1.2.7.1), encoded by G11222_01255 or G11222_01260 or G11222_01265 or G11222_02935.
- succinate(2-) + Ubiquinone ⇌ Ubiquinol + fumarate(2-) in the intracellular. Succinate:ubiquinone oxidoreductase (EC 1.3.5.1), encoded by G11222_03115 or G11222_03130 or G11222_03135.
- H2O + fumarate(2-) ⇌ (S)-malate in the intracellular. (S)-malate hydro-lyase (fumarate-forming) (EC 4.2.1.2), encoded by G11222_04585.
- H(+) + NADH(2-) + oxaloacetate ⇌ NAD(+) + (S)-malate in the intracellular. (S)-malate:NAD+ oxidoreductase (EC 1.1.1.299, 1.1.1.37, 1.1.1.38), encoded by G11222_01945.
- H(+) + NADH(2-) + Enzyme N6-(lipoyl)lysine ⇌ dihydrolipoylprotein + NAD(+) in the intracellular. enzyme N6-(dihydrolipoyl)lysine:NAD+ oxidoreductase (EC 1.8.1.4), encoded by G11222_02935 or G11222_00285 or G11222_00290 or G11222_02065 or G11222_01755 or G11222_01255 or G11222_01260 or G11222_01265.
- dihydrolipoylprotein + acetyl-CoA(4-) ⇌ CoA + [Dihydrolipoyllysine-residue acetyltransferase] S-acetyldihydrolipoyllysine in the intracellular. acetyl-CoA:enzyme N6-(dihydrolipoyl)lysine S-acetyltransferase (EC 2.3.1.12), encoded by G11222_01265 or G11222_01255 or G11222_01260 or G11222_02935.
- CO(2) + ADP + phosphoenolpyruvate ⇌ ATP + oxaloacetate in the intracellular. ATP:oxaloacetate carboxy-lyase (transphosphorylating;phosphoenolpyruvate-forming) (EC 4.1.1.49), encoded by G11222_03780 or MetaCyc_GJU4_751_MONOMER.
- H2O + acetyl-CoA(4-) + oxaloacetate ⇌ H(+) + CoA + citrate in the intracellular. acetyl-CoA:oxaloacetate C-acetyltransferase (thioester-hydrolysing) (EC 2.3.3.1, 2.3.3.3, 4.1.3.7), no gene assigned.
- H2O + cis-aconitate(3-) ⇌ citrate in the intracellular. citrate hydro-lyase (cis-aconitate-forming) (EC 4.2.1.3, 4.2.1.4), no gene assigned.

Genes: G11222_01255, G11222_01260, G11222_01265, G11222_02935, MetaCyc_GJU4_259_MONOMER, MetaCyc_GJU4_260_MONOMER, MetaCyc_GJU4_261_MONOMER, G11222_00285, G11222_00290, G11222_02065, G11222_01755, G11222_03780, MetaCyc_GJU4_751_MONOMER, G11222_04395, G11222_04400, G11222_04585, G11222_01945, G11222_03115, G11222_03130, G11222_03135